One subsystem of Fragaria_vesca_SEED_model (dengxiao01/model_contorl), a genome-scale metabolic model of Fragaria vesca: 3 reactions.
The model file names no subsystems; reactions are grouped by the subsystem or pathway that their identifiers have in BiGG, VMH, KEGG or MetaCyc, so a group may be only a fragment of its pathway.

1. RXN-91, EC 2.4.1.-
   UDP-glucose + Ferulaldehyde <-> UDP + 2-methoxy-4-[(1E)-3-oxoprop-1-en-1-yl]phenyl beta-D-glucopyranoside  (cytosol_0)
   Genes: unknown gene

2. RXN-92, EC 2.4.1.-
   UDP-glucose + Sinapaldehyde <-> UDP + (E)-sinapaldehyde glucopyranoside  (cytosol_0)
   Genes: unknown gene

3. RXN-95, EC 2.4.1.-
   UDP-glucose + Dihydroconiferyl alcohol <-> UDP + dihydroconiferyl alcohol glucoside  (cytosol_0)
   Genes: unknown gene

Subsystem: monolignol glucosides biosynthesis